Nucleotide metabolism - Streptomyces rimosus
KEGG pathway srim01232
Organism: Streptomyces rimosus (Prokaryotes > Bacteria > Actinomycetota > Streptomyces)
Genes are placed on KEGG's reference pathway by orthology. The organism may not use every step.
Only part of this genome's gene assignments is listed here.
Class: Pathway map

Deoxyribonucleotide biosynthesis, ADP/GDP/CDP/UDP => dATP/dGTP/dCTP/dUTP (module M00053, complete in this genome):
Step 1: ADP => dADP. dADP + Thioredoxin disulfide + H2O <=> Thioredoxin + ADP (R02017, EC 1.17.4.1). Catalysed by ribonucleoside-diphosphate reductase alpha chain: CP984_10100, CP984_13280; ribonucleoside-diphosphate reductase beta chain: CP984_13285, CP984_17940.
Step 2: dADP <=> dATP. ATP + dADP <=> ADP + dATP (R01137, EC 2.7.4.6). Catalysed by nucleoside-diphosphate kinase: CP984_27010.
Step 3: New starting compound: GDP => dGDP. dGDP + Thioredoxin disulfide + H2O <=> GDP + Thioredoxin (R02019, EC 1.17.4.1). Catalysed by ribonucleoside-diphosphate reductase alpha chain: CP984_10100, CP984_13280; ribonucleoside-diphosphate reductase beta chain: CP984_13285, CP984_17940.
Step 4: dGDP <=> dGTP. ATP + dGDP <=> ADP + dGTP (R01857, EC 2.7.4.6). Catalysed by nucleoside-diphosphate kinase: CP984_27010.
Step 5: New starting compound: CDP => dCDP. dCDP + Thioredoxin disulfide + H2O <=> Thioredoxin + CDP (R02024, EC 1.17.4.1). Catalysed by ribonucleoside-diphosphate reductase alpha chain: CP984_10100, CP984_13280; ribonucleoside-diphosphate reductase beta chain: CP984_13285, CP984_17940.
Step 6: dCDP <=> dCTP. ATP + dCDP <=> ADP + dCTP (R02326, EC 2.7.4.6). Catalysed by nucleoside-diphosphate kinase: CP984_27010.
Step 7: New starting compound: UDP <=> dUDP. dUDP + Thioredoxin disulfide + H2O <=> Thioredoxin + UDP (R02018, EC 1.17.4.1). Catalysed by ribonucleoside-diphosphate reductase alpha chain: CP984_10100, CP984_13280; ribonucleoside-diphosphate reductase beta chain: CP984_13285, CP984_17940.
Step 8: dUDP <=> dUTP. ATP + dUDP <=> ADP + dUTP (R02331, EC 2.7.4.6). Catalysed by nucleoside-diphosphate kinase: CP984_27010.

Pyrimidine deoxyribonucleotide biosynthesis, UDP => dTTP (module M00938, complete in this genome):
Step 1: UDP <=> dUDP. Reaction R02018 (CP984_10100, CP984_13280, CP984_13285, CP984_17940), as in step 7 of module M00053.
Step 2: dUDP <=> dUTP. Reaction R02331 (CP984_27010), as in step 8 of module M00053.
Step 3: dUTP => dUMP. dUTP + H2O <=> dUMP + Diphosphate (R02100, EC 3.6.1.23). Catalysed by dUTP diphosphatase: CP984_09810.
Step 4: dUMP => dTMP. 5,10-Methylenetetrahydrofolate + dUMP + NADPH + H+ <=> Tetrahydrofolate + dTMP + NADP+ (R06613, EC 2.1.1.148). Catalysed by thymidylate synthase (FAD): CP984_10435.
Step 5: dTMP => dTDP. ATP + dTMP <=> ADP + dTDP (R02094, EC 2.7.4.9). Catalysed by dTMP kinase: CP984_17595.
Step 6: dTDP <=> dTTP. ATP + dTDP <=> ADP + dTTP (R02093, EC 2.7.4.6). Catalysed by nucleoside-diphosphate kinase: CP984_27010.

Guanine ribonucleotide biosynthesis, IMP => GDP,GTP (module M00050, complete in this genome):
Step 1: IMP => Xanthosine 5'-phosphate. IMP + NAD+ + H2O <=> Xanthosine 5'-phosphate + NADH + H+ (R01130, EC 1.1.1.205). Catalysed by IMP dehydrogenase: guaB (CP984_22595), CP984_22605.
Step 2: Xanthosine 5'-phosphate => GMP. ATP + Xanthosine 5'-phosphate + Ammonia <=> AMP + Diphosphate + GMP (R01230, EC 6.3.5.2). Catalysed by GMP synthase (glutamine-hydrolysing): CP984_15595, CP984_37780. Alternatively: ATP + Xanthosine 5'-phosphate + L-Glutamine + H2O <=> AMP + Diphosphate + GMP + L-Glutamate (R01231, EC 6.3.5.2). Catalysed by GMP synthase (glutamine-hydrolysing): CP984_15595, CP984_37780.
Step 3: GMP <=> GDP. ATP + GMP <=> ADP + GDP (R00332, EC 2.7.4.8). Catalysed by guanylate kinase: CP984_34285.
Step 4: GDP <=> GTP. ATP + GDP <=> ADP + GTP (R00330, EC 2.7.4.6). Catalysed by nucleoside-diphosphate kinase: CP984_27010.

Pyrimidine ribonucleotide biosynthesis, UMP => UDP/UTP,CDP/CTP (module M00052, complete in this genome):
Step 1: UMP <=> UDP. ATP + UMP <=> ADP + UDP (R00158, EC 2.7.4.22). Catalysed by uridylate kinase: CP984_10930.
Step 2: UDP <=> UTP. ATP + UDP <=> ADP + UTP (R00156, EC 2.7.4.6). Catalysed by nucleoside-diphosphate kinase: CP984_27010.
Step 3: UTP => CTP. ATP + UTP + Ammonia <=> ADP + Orthophosphate + CTP (R00571, EC 6.3.4.2). Catalysed by CTP synthase: CP984_32180. Alternatively: ATP + UTP + L-Glutamine + H2O <=> ADP + Orthophosphate + CTP + L-Glutamate (R00573, EC 6.3.4.2). Catalysed by CTP synthase: CP984_32180.
Step 4: CTP <=> CDP. ATP + CDP <=> ADP + CTP (R00570, EC 2.7.4.6). Catalysed by nucleoside-diphosphate kinase: CP984_27010.

Adenine ribonucleotide degradation, AMP => Urate (module M00958, complete in this genome):
Step 1: AMP => IMP. Reaction R00181.
Step 2: IMP => Inosine. IMP + H2O <=> Inosine + Orthophosphate (R01126, EC 3.1.3.5). Catalysed by 5'-nucleotidase: CP984_16420, CP984_33795; 5'-nucleotidase: CP984_25865.
Step 3: From the substrate of step 1: AMP => Adenosine. AMP + H2O <=> Adenosine + Orthophosphate (R00183, EC 3.1.3.5). Catalysed by 5'-nucleotidase: CP984_16420, CP984_33795; 5'-nucleotidase: CP984_25865.
Step 4: Adenosine => Inosine. Adenosine + H2O <=> Inosine + Ammonia (R01560, EC 3.5.4.4). Catalysed by adenosine deaminase: CP984_14775, CP984_22115, CP984_35300; purine-nucleoside/S-methyl-5'-thioadenosine phosphorylase / adenosine deaminase: pgeF (CP984_30500).
Step 5: Inosine <=> Hypoxanthine. Inosine + Orthophosphate <=> Hypoxanthine + alpha-D-Ribose 1-phosphate (R01863, EC 2.4.2.1). Catalysed by purine-nucleoside phosphorylase: CP984_14680; purine-nucleoside/S-methyl-5'-thioadenosine phosphorylase / adenosine deaminase: pgeF.
Step 6: Hypoxanthine => Xanthine. Hypoxanthine + NAD+ + H2O <=> Xanthine + NADH + H+ (R01768, EC 1.17.1.4). Catalysed by xanthine dehydrogenase YagR molybdenum-binding subunit: CP984_02350, CP984_26715; xanthine dehydrogenase YagS FAD-binding subunit: CP984_02345, CP984_26720; xanthine dehydrogenase YagT iron-sulfur-binding subunit: CP984_02340, CP984_26725.
Step 7: Xanthine => Urate. Xanthine + NAD+ + H2O <=> Urate + NADH + H+ (R02103, EC 1.17.1.4). Catalysed by xanthine dehydrogenase YagR molybdenum-binding subunit: CP984_02350, CP984_26715; xanthine dehydrogenase YagS FAD-binding subunit: CP984_02345, CP984_26720; xanthine dehydrogenase YagT iron-sulfur-binding subunit: CP984_02340, CP984_26725.

Adenine ribonucleotide biosynthesis, IMP => ADP,ATP (module M00049, complete in this genome):
Step 1: IMP => N6-(1,2-Dicarboxyethyl)-AMP. GTP + IMP + L-Aspartate <=> GDP + Orthophosphate + N6-(1,2-Dicarboxyethyl)-AMP (R01135, EC 6.3.4.4). Catalysed by adenylosuccinate synthase: CP984_04060, CP984_20800.
Step 2: N6-(1,2-Dicarboxyethyl)-AMP => AMP. N6-(1,2-Dicarboxyethyl)-AMP <=> Fumarate + AMP (R01083, EC 4.3.2.2). Catalysed by adenylosuccinate lyase: CP984_37135.
Step 3: AMP <=> ADP. ATP + AMP <=> 2 ADP (R00127, EC 2.7.4.3). Catalysed by adenylate kinase: CP984_22345.
Step 4: ADP <=> ATP. ATP + NDP <=> ADP + Nucleoside triphosphate (R00331, EC 2.7.4.6). Catalysed by nucleoside-diphosphate kinase: CP984_27010.

Guanine ribonucleotide degradation, GMP => Urate (module M00959, complete in this genome):
Step 1: GMP => Guanosine. GMP + H2O <=> Guanosine + Orthophosphate (R01227, EC 3.1.3.5). Catalysed by 5'-nucleotidase: CP984_16420, CP984_33795; 5'-nucleotidase: CP984_25865.
Step 2: Guanosine <=> Guanine. Guanosine + Orthophosphate <=> Guanine + alpha-D-Ribose 1-phosphate (R02147, EC 2.4.2.1). Catalysed by purine-nucleoside phosphorylase: CP984_14680; purine-nucleoside/S-methyl-5'-thioadenosine phosphorylase / adenosine deaminase: pgeF.
Step 3: Guanine => Xanthine. Guanine + H2O <=> Xanthine + Ammonia (R01676, EC 3.5.4.3). Catalysed by guanine deaminase: guaD (CP984_18150).
Step 4: Xanthine => Urate. Reaction R02103 (CP984_02350, CP984_26715, CP984_02345, CP984_26720, CP984_02340, CP984_26725), as in step 7 of module M00958.

Further reactions:
- Adenine <=> AMP. AMP + Diphosphate <=> Adenine + 5-Phospho-alpha-D-ribose 1-diphosphate (R00190, EC 2.4.2.7). Catalysed by adenine phosphoribosyltransferase: CP984_30695, CP984_34100.
- Adenine => Hypoxanthine. Adenine + H2O <=> Hypoxanthine + Ammonia (R01244, EC 3.5.4.2). Catalysed by adenine deaminase: CP984_27810.
- Hypoxanthine => IMP. IMP + Diphosphate <=> Hypoxanthine + 5-Phospho-alpha-D-ribose 1-diphosphate (R01132, EC 2.4.2.8). Catalysed by hypoxanthine phosphoribosyltransferase: hpt (CP984_17260).
- GMP => IMP. IMP + Ammonia + NADP+ <=> GMP + NADPH + H+ (R01134, EC 1.7.1.7). Catalysed by GMP reductase: CP984_34385.
- dGTP => Deoxyguanosine. dGTP + H2O <=> Deoxyguanosine + Triphosphate (R01856, EC 3.1.5.1). Catalysed by dGTPase: CP984_27835.
- dGMP => Deoxyguanosine. dGMP + H2O <=> Deoxyguanosine + Orthophosphate (R01968, EC 3.1.3.5). Catalysed by 5'-nucleotidase: CP984_16420, CP984_33795; 5'-nucleotidase: CP984_25865.
- Deoxyguanosine <=> Guanine. Deoxyguanosine + Orthophosphate <=> Guanine + 2-Deoxy-D-ribose 1-phosphate (R01969, EC 2.4.2.1). Catalysed by purine-nucleoside phosphorylase: CP984_14680.
- Guanine => GMP. GMP + Diphosphate <=> Guanine + 5-Phospho-alpha-D-ribose 1-diphosphate (R01229, EC 2.4.2.8). Catalysed by hypoxanthine phosphoribosyltransferase: hpt.
- dGMP <=> dGDP. ATP + dGMP <=> ADP + dGDP (R02090, EC 2.7.4.8). Catalysed by guanylate kinase: CP984_34285.
- Cytosine => Uracil. Cytosine + H2O <=> Uracil + Ammonia (R00974, EC 3.5.4.1). Catalysed by cytosine/creatinine deaminase: CP984_22080; cytosine/creatinine deaminase: CP984_21660.
- Uracil => UMP. UMP + Diphosphate <=> Uracil + 5-Phospho-alpha-D-ribose 1-diphosphate (R00966, EC 2.4.2.9). Catalysed by uracil phosphoribosyltransferase: CP984_18360; pyrimidine operon attenuation protein / uracil phosphoribosyltransferase: pyrR (CP984_34240).
- UMP => Uridine. UMP + H2O <=> Uridine + Orthophosphate (R00963, EC 3.1.3.5). Catalysed by 5'-nucleotidase: CP984_16420, CP984_33795; 5'-nucleotidase: CP984_25865.
- Uridine => UMP. ATP + Uridine <=> ADP + UMP (R00964, EC 2.7.1.48). Catalysed by uridine kinase: CP984_14735.
- Uridine => UMP. GTP + Uridine <=> GDP + UMP (R00968, EC 2.7.1.48). Catalysed by uridine kinase: CP984_14735.
- Uridine => Uracil. Uridine + H2O <=> Uracil + D-Ribose (R01080, EC 3.2.2.3). Catalysed by inosine/uridine nucleosidase: CP984_37685.
- Uridine <=> Uracil. Uridine + Orthophosphate <=> Uracil + alpha-D-Ribose 1-phosphate (R01876, EC 2.4.2.3). Catalysed by uridine phosphorylase: CP984_33170.
- CMP => Cytidine. CMP + H2O <=> Cytidine + Orthophosphate (R00511, EC 3.1.3.5). Catalysed by 5'-nucleotidase: CP984_16420, CP984_33795; 5'-nucleotidase: CP984_25865.
- Cytidine => CMP. ATP + Cytidine <=> ADP + CMP (R00513, EC 2.7.1.48). Catalysed by uridine kinase: CP984_14735.
- CMP <=> CDP. ATP + CMP <=> ADP + CDP (R00512, EC 2.7.4.25). Catalysed by CMP/dCMP kinase: CP984_32255.
- Cytidine => CMP. GTP + Cytidine <=> GDP + CMP (R00517, EC 2.7.1.48). Catalysed by uridine kinase: CP984_14735.
- Cytidine => Uridine. Cytidine + H2O <=> Uridine + Ammonia (R01878, EC 3.5.4.5). Catalysed by cytidine deaminase: CP984_14820.
- dUMP => dUDP. ATP + dUMP <=> ADP + dUDP (R02098, EC 2.7.4.9). Catalysed by dTMP kinase: CP984_17595.
- dUMP => Deoxyuridine. dUMP + H2O <=> Deoxyuridine + Orthophosphate (R02102, EC 3.1.3.5). Catalysed by 5'-nucleotidase: CP984_16420, CP984_33795; 5'-nucleotidase: CP984_25865.
- Deoxyuridine => dUMP. ATP + Deoxyuridine <=> ADP + dUMP (R02099, EC 2.7.1.21). Catalysed by thymidine kinase: CP984_09885.
- dCMP => Deoxycytidine. dCMP + H2O <=> Deoxycytidine + Orthophosphate (R01664, EC 3.1.3.5). Catalysed by 5'-nucleotidase: CP984_16420, CP984_33795; 5'-nucleotidase: CP984_25865.
- dCMP <=> dCDP. ATP + dCMP <=> ADP + dCDP (R01665, EC 2.7.4.25). Catalysed by CMP/dCMP kinase: CP984_32255.
- Deoxycytidine => Deoxyuridine. Deoxycytidine + H2O <=> Deoxyuridine + Ammonia (R02485, EC 3.5.4.5). Catalysed by cytidine deaminase: CP984_14820.
- dCTP => dUTP. dCTP + H2O <=> dUTP + Ammonia (R02325, EC 3.5.4.13). Catalysed by dCTP deaminase: CP984_20610.
- dTMP => Thymidine. dTMP + H2O <=> Thymidine + Orthophosphate (R01569, EC 3.1.3.5). Catalysed by 5'-nucleotidase: CP984_16420, CP984_33795; 5'-nucleotidase: CP984_25865.
- Thymidine => dTMP. ATP + Thymidine <=> ADP + dTMP (R01567, EC 2.7.1.21). Catalysed by thymidine kinase: CP984_09885.
- Thymidine <=> Thymine. Thymidine + Orthophosphate <=> Thymine + 2-Deoxy-D-ribose 1-phosphate (R01570, EC 2.4.2.4). Catalysed by thymidine phosphorylase: CP984_14815.
- dTTP => dTMP. dTTP + H2O <=> dTMP + Diphosphate (R11323, EC 3.6.1.-). Catalysed by nucleoside triphosphate pyrophosphatase: CP984_14605.
- Inosine => Hypoxanthine. Inosine + H2O <=> Hypoxanthine + D-Ribose (R01770, EC 3.2.2.2). Catalysed by inosine/uridine nucleosidase: CP984_37685.
- Adenosine <=> AMP. ATP + Adenosine <=> ADP + AMP (R00185, EC 2.7.1.20). Catalysed by adenosine kinase: CP984_30105.
- Adenosine <=> Adenine. Adenosine + Orthophosphate <=> Adenine + alpha-D-Ribose 1-phosphate (R01561, EC 2.4.2.1). Catalysed by purine-nucleoside phosphorylase: CP984_14680; purine-nucleoside/S-methyl-5'-thioadenosine phosphorylase / adenosine deaminase: pgeF.
- Xanthine => Xanthosine 5'-phosphate. Xanthosine 5'-phosphate + Diphosphate <=> Xanthine + 5-Phospho-alpha-D-ribose 1-diphosphate (R02142, EC 2.4.2.8). Catalysed by hypoxanthine phosphoribosyltransferase: hpt.
- Xanthosine 5'-phosphate => Xanthosine. Xanthosine 5'-phosphate + H2O <=> Xanthosine + Orthophosphate (R02719, EC 3.1.3.5). Catalysed by 5'-nucleotidase: CP984_16420, CP984_33795; 5'-nucleotidase: CP984_25865.
- Xanthosine <=> Xanthine. Xanthosine + Orthophosphate <=> Xanthine + alpha-D-Ribose 1-phosphate (R02297, EC 2.4.2.1). Catalysed by purine-nucleoside phosphorylase: CP984_14680.
- UTP => UMP. UTP + H2O <=> UMP + Diphosphate (R00662, EC 3.6.1.-). Catalysed by nucleoside triphosphate pyrophosphatase: CP984_14605.
- CTP => CMP. CTP + H2O <=> CMP + Diphosphate (R00515, EC 3.6.1.-). Catalysed by nucleoside triphosphate pyrophosphatase: CP984_14605.
- XTP => Xanthosine 5'-phosphate. XTP + H2O <=> Xanthosine 5'-phosphate + Diphosphate (R02720, EC 3.6.1.66). Catalysed by XTP/dITP diphosphohydrolase: rdgB (CP984_25665).
- dIDP <=> dITP. ATP + dIDP <=> ADP + dITP (R03530, EC 2.7.4.6). Catalysed by nucleoside-diphosphate kinase: CP984_27010.
- dITP => 2'-Deoxyinosine 5'-phosphate. dITP + H2O <=> 2'-Deoxyinosine 5'-phosphate + Diphosphate (R03531, EC 3.6.1.66). Catalysed by XTP/dITP diphosphohydrolase: rdgB.
- 2'-Deoxyinosine 5'-phosphate => Deoxyinosine. 2'-Deoxyinosine 5'-phosphate + H2O <=> Deoxyinosine + Orthophosphate (R12958, EC 3.1.3.5). Catalysed by 5'-nucleotidase: CP984_16420, CP984_33795; 5'-nucleotidase: CP984_25865.
- Deoxyinosine <=> Hypoxanthine. Deoxyinosine + Orthophosphate <=> Hypoxanthine + 2-Deoxy-D-ribose 1-phosphate (R02748, EC 2.4.2.1). Catalysed by purine-nucleoside phosphorylase: CP984_14680.
- IDP <=> ITP. ATP + IDP <=> ADP + ITP (R00722, EC 2.7.4.6). Catalysed by nucleoside-diphosphate kinase: CP984_27010.
- dAMP <=> dADP. ATP + dAMP <=> ADP + dADP (R01547, EC 2.7.4.3). Catalysed by adenylate kinase: CP984_22345.
- dAMP => Deoxyadenosine. dAMP + H2O <=> Deoxyadenosine + Orthophosphate (R02088, EC 3.1.3.5). Catalysed by 5'-nucleotidase: CP984_16420, CP984_33795; 5'-nucleotidase: CP984_25865.
- Deoxyadenosine => Deoxyinosine. Deoxyadenosine + H2O <=> Deoxyinosine + Ammonia (R02556, EC 3.5.4.4). Catalysed by adenosine deaminase: CP984_14775, CP984_22115, CP984_35300.
- Deoxyadenosine <=> Adenine. Deoxyadenosine + Orthophosphate <=> Adenine + 2-Deoxy-D-ribose 1-phosphate (R02557, EC 2.4.2.1). Catalysed by purine-nucleoside phosphorylase: CP984_14680.

Modules complete in this genome:
- Adenine ribonucleotide biosynthesis, IMP => ADP,ATP (M00049)
- Guanine ribonucleotide biosynthesis, IMP => GDP,GTP (M00050)
- Pyrimidine ribonucleotide biosynthesis, UMP => UDP/UTP,CDP/CTP (M00052)
- Deoxyribonucleotide biosynthesis, ADP/GDP/CDP/UDP => dATP/dGTP/dCTP/dUTP (M00053)
- Pyrimidine deoxyribonucleotide biosynthesis, UDP => dTTP (M00938)
- Guanine ribonucleotide degradation, GMP => Urate (M00959)
- Adenine ribonucleotide degradation, AMP => Urate (M00958)
